RNA degradation - Haemophilus influenzae F3047 (nontypeable)
KEGG pathway hil03018
Organism: Haemophilus influenzae F3047 (nontypeable) (Prokaryotes > Bacteria > other Gammaproteobacteria > Haemophilus)
Derived from the reference map by orthology, which does not show that the pathway is active here.
Class: Genetic Information Processing > Folding, sorting and degradation

Genes
  HICON_05010: nucleotide hydrolase [K08311; EC 3.6.1.-]
  HICON_10010: ribonuclease E, RNA-binding protein [K08300; EC 3.1.26.12]
  HICON_05100: ATP-dependent RNA helicase [K03732; EC 5.6.2.7]
  HICON_04680: enolase [K01689; EC 4.2.1.11]
  HICON_12430: polyribonucleotide nucleotidyltransferase [K00962; EC 2.7.7.8]
  HICON_05430: exoribonuclease R, RNase R [K12573; EC 3.1.13.1]
  HICON_12410: ATP-dependent RNA helicase [K05592; EC 5.6.2.7]
  HICON_06680: ATP-dependent DNA helicase [K03654; EC 5.6.2.4]
  HICON_11800: transcription termination factor rho [K03628]
  HICON_04180: 6-phosphofructokinase I [K00850; EC 2.7.1.11]
  HICON_14710: Chaperone protein dnaK [K04043]
  haef1A (HICON_08760): 60 kDa chaperonin [K04077; EC 5.6.1.7]
  HICON_10030: RNA-binding protein Hfq [K03666]
  HICON_03390: probable poly polymerase [K00970; EC 2.7.7.19]
